One subsystem of blankName (QuantitativeBiology/ai-hackathon-humangem), a genome-scale metabolic model of Homo sapiens: 4 reactions and 2 genes.

reaction | equation | compartment | EC | gene rule | PMID
MAR08613 | 2 aquacob(III)alamin + NADH → 2 cob(II)alamin + H+ + 2 H2O + NAD+ | cytosol | - | - | -
Methionine Synthase | cob(II)alamin + SAM → SAH + Methylcobalamin | cytosol | 2.1.1.13 | - | 10377254
ATP:cob(I)alamin Co-beta-adenosyltransferase | cob(II)alamin + NADH ⇌ cob(I)alamin + H+ + NAD+ | mitochondria | 2.5.1.17 | MMAB or MMAA | -
ATP:cob(I)alamin Co-beta-adenosyltransferase | ATP + cob(I)alamin + H+ ⇌ cobamide-coenzyme + triphosphate | mitochondria | 2.5.1.17 | MMAB or MMAA | -

Subsystem: Vitamin B12 metabolism